One subsystem of SRR9220657.asm1 (Gibbons-Lab/2021_microbiome_course_data), a genome-scale metabolic model of an organism or community that the file does not name: 63 reactions and 74 genes.
The model file names no subsystems; reactions are grouped by the subsystem or pathway that their identifiers have in BiGG, VMH, KEGG or MetaCyc, so a group may be only a fragment of its pathway.

1. 4 aminobutyrate reversible transport in via proton symport
   4-Aminobutanoate [extracellular space] + H+ [extracellular space] -> 4-Aminobutanoate [cytosol] + H+ [cytosol]
   Genes: k141_88_335

2. Acetaldehyde reversible transport
   Acetaldehyde [extracellular space] <-> Acetaldehyde [cytosol]
   Genes: none (spontaneous)

3. N-acetyl-D-mannosamine transport via PTS
   N-Acetyl-D-mannosamine [extracellular space] + Phosphoenolpyruvate [cytosol] -> N-Acetyl-D-mannosamine 6-phosphate [cytosol] + Pyruvate [cytosol]
   Genes: k141_10_83 or k141_117_49

4. Acetate transporter
   Acetate [extracellular space] -> Acetate [cytosol]
   Genes: k141_117_177

5. 2 oxoglutarate reversible transport via symport
   2-Oxoglutarate [extracellular space] + H+ [extracellular space] -> 2-Oxoglutarate [cytosol] + H+ [cytosol]
   Genes: k141_100_53 or k141_30_36 or k141_55_1

6. L alanine reversible transport via proton symport
   L-Alanine [extracellular space] + H+ [extracellular space] -> L-Alanine [cytosol] + H+ [cytosol]
   Genes: k141_106_95 or k141_117_174 or k141_27_4

7. Alanine-Sodium symporter
   L-Alanine [extracellular space] + Sodium [extracellular space] -> L-Alanine [cytosol] + Sodium [cytosol]
   Genes: k141_117_174 or k141_27_4 or k141_56_9

8. L arganine reversible transport via proton symport
   L-Arginine [extracellular space] + H+ [extracellular space] -> L-Arginine [cytosol] + H+ [cytosol]
   Genes: k141_106_95 or k141_56_9 or k141_5_7

9. ARGtiDF
   L-Arginine [extracellular space] <-> L-Arginine [cytosol]
   Genes: k141_56_9

10. Benzoate transport (diffusion)
   Benzoate [extracellular space] <-> Benzoate [cytosol]
   Genes: none (spontaneous)

11. Choline transport via proton symport
   Choline [extracellular space] + H+ [extracellular space] -> Choline [cytosol] + H+ [cytosol]
   Genes: k141_181_4 or k141_183_189 or k141_56_175

12. CO2 transporter via diffusion
   CO2 [extracellular space] <-> CO2 [cytosol]
   Genes: k141_189_80 (can also be spontaneous)

13. L cysteine reversible transport via proton symport
   L-Cysteine [extracellular space] + H+ [extracellular space] -> L-Cysteine [cytosol] + H+ [cytosol]
   Genes: k141_183_118

14. Cytidine transport in via sodium symport
   Cytidine [extracellular space] + Sodium [extracellular space] -> Cytidine [cytosol] + Sodium [cytosol]
   Genes: k141_106_87 or k141_151_128

15. Deoxyadenosine transport in via proton symport
   Deoxyadenosine [extracellular space] + H+ [extracellular space] -> Deoxyadenosine [cytosol] + H+ [cytosol]
   Genes: k141_106_87 or k141_151_128

16. Deoxycytidine transport in via proton symport
   Deoxycytidine [extracellular space] + H+ [extracellular space] -> Deoxycytidine [cytosol] + H+ [cytosol]
   Genes: k141_106_87 or k141_106_90 or k141_151_128

17. Deoxyguanosine transport in via proton symport
   Deoxyguanosine [extracellular space] + H+ [extracellular space] -> Deoxyguanosine [cytosol] + H+ [cytosol]
   Genes: k141_151_128

18. Deoxyinosine transport in via proton symport
   Deoxyinosine [extracellular space] + H+ [extracellular space] -> Deoxyinosine [cytosol] + H+ [cytosol]
   Genes: k141_151_128

19. Deoxyribose transport via ABC system
   ATP [cytosol] + Deoxyribose [extracellular space] + H2O [cytosol] -> ADP [cytosol] + Deoxyribose [cytosol] + H+ [cytosol] + Phosphate [cytosol]
   Genes: k141_89_83 and k141_89_84 and k141_89_85 and k141_89_86

20. Deoxyuridine transport in via proton symport
   Deoxyuridine [extracellular space] + H+ [extracellular space] -> Deoxyuridine [cytosol] + H+ [cytosol]
   Genes: k141_106_87 or k141_151_128

21. D lactate transport via proton symport
   H+ [extracellular space] + D-Lactate [extracellular space] -> H+ [cytosol] + D-Lactate [cytosol]
   Genes: k141_54_40

22. Ethanolamine transport via diffusion  extracellular
   Ethanolamine [extracellular space] <-> Ethanolamine [cytosol]
   Genes: k141_10_57

23. Iron  II  transport
   Fe2+ [extracellular space] -> Fe2+ [cytosol]
   Genes: k141_116_81 or k141_121_33 or k141_43_12 or k141_43_148

24. Formate transport via diffusion
   Formate [cytosol] -> Formate [extracellular space]
   Genes: k141_189_106

25. Fructose transport via PEP:Pyr PTS (f6p generating)
   D-Fructose [extracellular space] + Phosphoenolpyruvate [cytosol] -> D-Fructose 6-phosphate [cytosol] + Pyruvate [cytosol]
   Genes: k141_106_84 or (k141_100_119 and k141_183_208) or (k141_100_121 and k141_106_84) or (k141_116_119 and k141_116_120) or (k141_100_118 and k141_183_208 and k141_94_15) or (k141_100_119 and k141_183_208 and k141_94_14) or (k141_100_119 and k141_183_206 and k141_183_208 and k141_94_14)

26. Fumarate transport via proton symport (2 H)
   Fumarate [extracellular space] + 2 H+ [extracellular space] -> Fumarate [cytosol] + 2 H+ [cytosol]
   Genes: k141_58_8

27. D-glucose transport in via proton symport
   D-Glucose [extracellular space] + H+ [extracellular space] -> D-Glucose [cytosol] + H+ [cytosol]
   Genes: k141_88_197 or k141_89_16

28. L glutamine reversible transport via proton symport
   L-Glutamine [extracellular space] + H+ [extracellular space] -> L-Glutamine [cytosol] + H+ [cytosol]
   Genes: k141_106_95

29. Glyceraldehyde facilitated diffusion
   D-Glyceraldehyde [extracellular space] <-> D-Glyceraldehyde [cytosol]
   Genes: k141_116_94 or k141_189_80

30. Glycolate transport via proton symport, reversible
   Glycolate [extracellular space] + H+ [extracellular space] -> Glycolate [cytosol] + H+ [cytosol]
   Genes: k141_122_58 or k141_54_40

31. Glycerol transport via channel
   Glycerol [cytosol] <-> Glycerol [extracellular space]
   Genes: k141_116_94 or k141_189_80

32. Glycine reversible transport via proton symport
   Glycine [extracellular space] + H+ [extracellular space] -> Glycine [cytosol] + H+ [cytosol]
   Genes: k141_106_95 or k141_117_174 or k141_121_51 or k141_27_4

33. Glycine transport via sodium symport
   Glycine [extracellular space] + Sodium [extracellular space] -> Glycine [cytosol] + Sodium [cytosol]
   Genes: k141_117_174

34. Guanine transport
   Guanine [extracellular space] <-> Guanine [cytosol]
   Genes: k141_56_21

35. Guanine reversible transport via proton symport
   Guanine [extracellular space] + H+ [extracellular space] -> Guanine [cytosol] + H+ [cytosol]
   Genes: k141_19_17 or k141_89_49

36. H2O transport via diffusion
   H2O [extracellular space] <-> H2O [cytosol]
   Genes: k141_116_94 or k141_189_80 or k141_89_16 (can also be spontaneous)

37. Hypoxanthine reversible transport via proton symport
   H+ [extracellular space] + Hypoxanthine [extracellular space] -> H+ [cytosol] + Hypoxanthine [cytosol]
   Genes: k141_19_17 or k141_89_49

38. L lysine reversible transport via proton symport
   H+ [extracellular space] + L-Lysine [extracellular space] -> H+ [cytosol] + L-Lysine [cytosol]
   Genes: k141_106_95

39. LYStiDF
   L-Lysine [extracellular space] <-> L-Lysine [cytosol]
   Genes: k141_106_95 or k141_56_9

40. L lactate reversible transport via proton symport
   H+ [extracellular space] + L-Lactate [extracellular space] -> H+ [cytosol] + L-Lactate [cytosol]
   Genes: k141_122_58 or k141_54_40 or k141_85_19

41. Maltotetraose transport via ABC system, EC 3.6.3
   ATP [cytosol] + H2O [cytosol] + Maltotetraose [extracellular space] -> ADP [cytosol] + H+ [cytosol] + Maltotetraose [cytosol] + Phosphate [cytosol]
   Genes: k141_94_27 and k141_94_28 and k141_94_29

42. Maltose transport in via proton symport
   H+ [extracellular space] + Maltose [extracellular space] -> H+ [cytosol] + Maltose [cytosol]
   Genes: k141_117_212

43. Malate transport via proton symport (2 H)
   2 H+ [extracellular space] + L-Malate [extracellular space] -> 2 H+ [cytosol] + L-Malate [cytosol]
   Genes: k141_58_8

44. D mannose transport in via proton symport
   H+ [extracellular space] + D-Mannose [extracellular space] -> H+ [cytosol] + D-Mannose [cytosol]
   Genes: k141_117_212 or k141_88_35

45. Sodium transport (uniport)
   Sodium [extracellular space] -> Sodium [cytosol]
   Genes: k141_89_16 or k141_94_60

46. Sodium proton antiporter  HNA is 11
   H+ [extracellular space] + Sodium [cytosol] -> H+ [cytosol] + Sodium [extracellular space]
   Genes: k141_117_183 or k141_151_27 or k141_56_16 or k141_94_60

47. Ammonia reversible transport
   Ammonium [extracellular space] <-> Ammonium [cytosol]
   Genes: k141_116_94 or k141_56_42

48. Nmntp
   H+ [extracellular space] + NMN [extracellular space] -> H+ [cytosol] + NMN [cytosol]
   Genes: k141_30_55

49. Phosphate reversible transport via symport
   H+ [extracellular space] + Phosphate [extracellular space] -> H+ [cytosol] + Phosphate [cytosol]
   Genes: k141_54_59 or k141_88_227

50. Pantothenate reversible transport via proton symport
   H+ [extracellular space] + (R)-Pantothenate [extracellular space] -> H+ [cytosol] + (R)-Pantothenate [cytosol]
   Genes: k141_94_62

51. L proline reversible transport via proton symport
   H+ [extracellular space] + L-Proline [extracellular space] -> H+ [cytosol] + L-Proline [cytosol]
   Genes: k141_100_234 or k141_127_60 or k141_55_1 or k141_56_93 or k141_94_101

52. Na+/Proline-L symporter
   Sodium [extracellular space] + L-Proline [extracellular space] -> Sodium [cytosol] + L-Proline [cytosol]
   Genes: k141_127_60

53. Pyruvate transport in via proton symport
   H+ [extracellular space] + Pyruvate [extracellular space] -> H+ [cytosol] + Pyruvate [cytosol]
   Genes: k141_88_227

54. Succinate transport via proton symport
   H+ [extracellular space] + Succinate [extracellular space] -> H+ [cytosol] + Succinate [cytosol]
   Genes: k141_30_36 or k141_58_8 or k141_94_129

55. Thymidine transport in via sodium symport
   Sodium [extracellular space] + Thymidine [extracellular space] -> Sodium [cytosol] + Thymidine [cytosol]
   Genes: k141_106_87 or k141_151_128

56. Thymine reversible transport via facilated diffusion
   Thymine [extracellular space] <-> Thymine [cytosol]
   Genes: k141_56_21

57. Uracil transport via facilated diffusion
   Uracil [extracellular space] <-> Uracil [cytosol]
   Genes: k141_10_11 or k141_56_21

58. Urea transport via facilitate diffusion
   Urea [extracellular space] <-> Urea [cytosol]
   Genes: k141_116_94 or k141_189_80 or k141_89_16

59. Uridine transport in via proton symport
   H+ [extracellular space] + Uridine [extracellular space] -> H+ [cytosol] + Uridine [cytosol]
   Genes: k141_106_87 or k141_106_90 or k141_151_128

60. D xylose reversible transport
   D-Xylose [extracellular space] <-> D-Xylose [cytosol]
   Genes: k141_19_2 or (k141_100_126 and k141_183_206 and k141_183_208)

61. Ornithine transport via diffusion
   Ornithine [extracellular space] <-> Ornithine [cytosol]
   Genes: k141_56_9

62. Putrescine/ornithine antiporter
   Ornithine [cytosol] + Putrescine [extracellular space] <-> Ornithine [extracellular space] + Putrescine [cytosol]
   Genes: k141_94_132

63. Orntithine reversible transport in via proton symport
   H+ [extracellular space] + Ornithine [extracellular space] -> H+ [cytosol] + Ornithine [cytosol]
   Genes: k141_106_95

Genes: k141_88_335, k141_10_83, k141_117_49, k141_117_177, k141_100_53, k141_30_36, k141_55_1, k141_106_95, k141_117_174, k141_27_4, k141_56_9, k141_5_7, k141_181_4, k141_183_189, k141_56_175, k141_189_80, k141_183_118, k141_106_87, k141_151_128, k141_106_90, k141_89_83, k141_89_84, k141_89_85, k141_89_86, k141_54_40, k141_10_57, k141_116_81, k141_121_33, k141_43_12, k141_43_148, k141_189_106, k141_106_84, k141_100_119, k141_183_208, k141_100_121, k141_116_119, k141_116_120, k141_100_118, k141_94_15, k141_94_14, k141_183_206, k141_58_8, k141_88_197, k141_89_16, k141_116_94, k141_122_58, k141_121_51, k141_56_21, k141_19_17, k141_89_49, k141_85_19, k141_94_27, k141_94_28, k141_94_29, k141_117_212, k141_88_35, k141_94_60, k141_117_183, k141_151_27, k141_56_16, k141_56_42, k141_30_55, k141_54_59, k141_88_227, k141_94_62, k141_100_234, k141_127_60, k141_56_93, k141_94_101, k141_94_132, k141_94_129, k141_10_11, k141_19_2, k141_100_126

Subsystem: Transport, extracellular